Xylan Metabolism in an organism or community that the file does not name
Subsystem of SRR9274739.asm1 (Gibbons-Lab/2021_microbiome_course_data), a genome-scale metabolic model of an organism or community that the file does not name. It holds 5 reactions and 3 genes.
The model file names no subsystems; reactions are grouped by the subsystem or pathway that their identifiers have in BiGG, VMH, KEGG or MetaCyc, so a group may be only a fragment of its pathway.

- H2O + Xylan (4 backbone units, 1 glcur side chain) <=> D-Glucuronate + Xylotetraose in the cytosol. Alpha-glucuronidase, de-branching xylan, encoded by k141_145_5.
- 3 H2O + Xylotetraose <=> 4 D-Xylose in the cytosol. Exo-xylosidase, encoded by k141_88_15.
- 2 H2O + Xylotriose <=> 3 D-Xylose in the cytosol. Exo-xylosidase, encoded by k141_88_15.
- H2O + Xylobiose <=> 2 D-Xylose in the cytosol. Exo-xylosidase, encoded by k141_88_15.
- H2O + Xylan (8 backbone units, 2 glcur side chain) => 2 Xylan (4 backbone units, 1 glcur side chain) in the extracellular space. Xylanase (endo-acting) (extracellular), encoded by k141_144_6.

Genes: k141_145_5, k141_88_15, k141_144_6